One subsystem of 32021.6 (emmamglass/PATHGENN), a genome-scale metabolic model of Campylobacter jejuni subsp. doylei: 11 reactions and 9 genes.
The model file names no subsystems; reactions are grouped by the subsystem or pathway that their identifiers have in BiGG, VMH, KEGG or MetaCyc, so a group may be only a fragment of its pathway.
Gene identifiers with a prefix, such as cjd:JJD26997_0618, appear to be sequence matches in KEGG and can belong to other species.

- 4--cytidine5-diphospho-2-C-methyl-D-erythritol + ATP <=> 2-phospho-4--cytidine5-diphospho-2-C-methyl-D-erythritol + ADP + H+ in the cytosol. Cdp-Me Kinase (EC 2.7.1.148), encoded by cjd:JJD26997_0618.
- 2-C-methyl-D-erythritol2-4-cyclodiphosphate + 2 H+ + 2 Reducedferredoxin <=> 1-Hydroxy-2-methyl-2-butenyl 4-diphosphate + H2O + 2 Oxidizedferredoxin in the cytosol. (E)-4-hydroxy-3-methylbut-2-en-1-yl-diphosphate:oxidized ferredoxin (EC 1.17.7.1), encoded by cjd:JJD26997_1321.
- NADH + H+ + 1-Hydroxy-2-methyl-2-butenyl 4-diphosphate => H2O + NAD + DMAPP in the cytosol. (E)-4-hydroxy-3-methylbut-2-en-1-yl diphosphate reductase (EC 1.17.1.2), encoded by thep:DYI95_005535 or cjd:JJD26997_0919.
- DMAPP + Isopentenyldiphosphate => PPi + H+ + Geranyldiphosphate in the cytosol. (2E,6E)-farnesyl diphosphate synthetase (EC 2.5.1.1), encoded by cjd:JJD26997_2004.
- Geranyldiphosphate + Isopentenyldiphosphate => PPi + H+ + Farnesyldiphosphate in the cytosol. (2E,6E)-farnesyl diphosphate synthase (EC 2.5.1.10), encoded by cjd:JJD26997_2004.
- 5 Isopentenyldiphosphate + Farnesyldiphosphate => Farnesylfarnesylgeraniol + 5 PPi + 5 H+ in the cytosol. (2E,6E)-Farnesyl-Diphosphate:Isopentenyl-Diphosphate Farnesyltranstransferase (Adding 5 Isopentenyl Units) (EC 2.5.1.90), encoded by cjd:JJD26997_1389.
- Isopentenyldiphosphate + Farnesyldiphosphate => Geranylgeranyl diphosphate + PPi + H+ in the cytosol. Trans,Trans-Farnesyl-Diphosphate:Isopentenyl-Diphosphate Farnesyltranstransferase (EC 2.5.1.29), encoded by cjd:JJD26997_2004.
- NADPH + H+ + 1-Hydroxy-2-methyl-2-butenyl 4-diphosphate => H2O + NADP + Isopentenyldiphosphate in the cytosol. (E)-4-hydroxy-3-methylbut-2-en-1-yl diphosphate reductase (EC 1.17.1.2), encoded by thep:DYI95_005535 or cjd:JJD26997_0919.
- trans,trans,cis-Geranylgeranyl diphosphate + 7 Isopentenyldiphosphate => 7 PPi + 7 H+ + Bactoprenyl diphosphate in the cytosol. Di-Trans,Poly-Cis-Decaprenyl-Diphosphate:Isopentenyl-Diphosphate (EC 2.5.1.31), encoded by cjd:JJD26997_1190.
- CMP + 2-C-methyl-D-erythritol2-4-cyclodiphosphate => 2-phospho-4--cytidine5-diphospho-2-C-methyl-D-erythritol in the cytosol. 2-C-methyl-D-erythritol 2,4-cyclodiphosphate synthase (EC 4.6.1.12), encoded by cjd:JJD26997_1961.
- 2-C-methyl-D-erythritol4-phosphate + NADP <=> NADPH + H+ + 1-deoxy-D-xylulose5-phosphate in the cytosol. 1-Deoxy-D-xylulose-5-phosphate isomeroreductase (EC 1.1.1.267), encoded by cjd:JJD26997_0364.

Genes: cjd:JJD26997_1389, cjd:JJD26997_0618, cjd:JJD26997_1190, cjd:JJD26997_1321, cjd:JJD26997_2004, cjd:JJD26997_1961, thep:DYI95_005535, cjd:JJD26997_0919, cjd:JJD26997_0364

Subsystem: Terpenoid backbone biosynthesis